Glyoxylate and dicarboxylate metabolism in an organism or community that the file does not name
Subsystem of bin28.fa_assembly.RAST.mdl (vicru93/Community-scale-metabolic-modelling-in-AD), a genome-scale metabolic model of an organism or community that the file does not name. It holds 3 reactions and 12 genes.
The model file names no subsystems; reactions are grouped by the subsystem or pathway that their identifiers have in BiGG, VMH, KEGG or MetaCyc, so a group may be only a fragment of its pathway.

1. aldehyde dehydrogenase (glyoxylate, NAD) (rxn05734_c0)
   H2O + NAD + Glyoxalate <=> NADH + 2 H+ + Oxalate  (cytosol)
   Genes: bin28.fa_assembly.RAST.CDS.40_mRNA and bin28.fa_assembly.RAST.CDS.40
   MetaNetX MNXR100304

2. hydrogen-peroxide:hydrogen-peroxide oxidoreductase (rxn00006_c0), EC 1.11.1.6, 1.11.1.21
   2 H2O + O2 => 2 H2O2  (cytosol)
   Genes: (bin28.fa_assembly.RAST.CDS.1193 and bin28.fa_assembly.RAST.CDS.1193_mRNA) or (bin28.fa_assembly.RAST.CDS.1531_mRNA and bin28.fa_assembly.RAST.CDS.1794 and bin28.fa_assembly.RAST.CDS.1531 and bin28.fa_assembly.RAST.CDS.1794_mRNA and bin28.fa_assembly.RAST.CDS.1454 and bin28.fa_assembly.RAST.CDS.1454_mRNA)
   Rhea 20310, 20312; KEGG R00009; MetaNetX MNXR96455

3. 2-Phosphoglycolate phosphohydrolase (rxn00980_c0), EC 3.1.3.18
   H2O + 2-Phosphoglycolate => Phosphate + Glycolate  (cytosol)
   Genes: bin28.fa_assembly.RAST.CDS.96 and bin28.fa_assembly.RAST.CDS.96_mRNA
   Rhea 14370, 14372; KEGG R01334; MetaNetX MNXR102543

Genes: bin28.fa_assembly.RAST.CDS.40_mRNA, bin28.fa_assembly.RAST.CDS.40, bin28.fa_assembly.RAST.CDS.1193, bin28.fa_assembly.RAST.CDS.1193_mRNA, bin28.fa_assembly.RAST.CDS.1531_mRNA, bin28.fa_assembly.RAST.CDS.1794, bin28.fa_assembly.RAST.CDS.1531, bin28.fa_assembly.RAST.CDS.1794_mRNA, bin28.fa_assembly.RAST.CDS.1454, bin28.fa_assembly.RAST.CDS.1454_mRNA, bin28.fa_assembly.RAST.CDS.96, bin28.fa_assembly.RAST.CDS.96_mRNA